Tyrosine metabolism in Roseomonas gilardii
Subsystem of KBase model GCF_001941945.1, a genome-scale metabolic model of Roseomonas gilardii. It holds 3 reactions and 4 genes.
The model file names no subsystems; reactions are grouped by the subsystem or pathway that their identifiers have in BiGG, VMH, KEGG or MetaCyc, so a group may be only a fragment of its pathway.

1. rxn01203, EC 4.1.2.-
   2,4-Dihydroxyhept-2-enedioate -> Pyruvate + 4-Oxobutanoate  (cytosol)
   Genes: RGI145_RS16890 and RGI145_RS12360

2. 5-Oxopent-3-ene-1,2,5-tricarboxylate carboxy-lyase, EC 4.1.1.68
   H+ + 5-Carboxy-2-oxohept-3-enedioate -> CO2 + 2-Hydroxyhepta-2,4-dienedioate  (cytosol)
   Genes: RGI145_RS14820 and RGI145_RS16345

3. rxn02885, EC 5.3.2.M1, 5.3.3.-
   2-Hydroxyhepta-2,4-dienedioate -> 2-Oxohept-3-enedioate  (cytosol)
   Genes: RGI145_RS14820 and RGI145_RS16345

Genes: RGI145_RS14820, RGI145_RS16345, RGI145_RS16890, RGI145_RS12360